modelGb1_bin43 (Angione-Lab/XTREAM-WP2-metabolic-modelling): Pentose phosphate pathway
Organism: an organism or community that the file does not name
5 reactions.
The model file names no subsystems; reactions are grouped by the subsystem or pathway that their identifiers have in BiGG, VMH, KEGG or MetaCyc, so a group may be only a fragment of its pathway.

1. Phosphogluconate dehydrogenase (GND), EC 1.1.1.351, 1.1.1.44
   6-Phospho-D-gluconate + NADP+ -> CO2 + NADPH + D-Ribulose 5-phosphate  (cytosol)

2. Ribose-5-phosphate isomerase (RPI), EC 5.3.1.6
   Alpha-D-Ribose 5-phosphate <-> D-Ribulose 5-phosphate  (cytosol)

3. Transketolase (TKT1), EC 2.2.1.1
   Alpha-D-Ribose 5-phosphate + D-Xylulose 5-phosphate <-> Glyceraldehyde 3-phosphate + Sedoheptulose 7-phosphate  (cytosol)

4. Transaldolase (TALA), EC 2.2.1.2
   Glyceraldehyde 3-phosphate + Sedoheptulose 7-phosphate <-> D-Erythrose 4-phosphate + D-Fructose 6-phosphate  (cytosol)

5. Transketolase (TKT2), EC 2.2.1.1
   D-Erythrose 4-phosphate + D-Xylulose 5-phosphate <-> D-Fructose 6-phosphate + Glyceraldehyde 3-phosphate  (cytosol)